Nitrogen cycle - Mycobacterium canettii CIPT 140060008
KEGG pathway mcq01310
Organism: Mycobacterium canettii CIPT 140060008 (Prokaryotes > Bacteria > Actinomycetota > Mycobacterium)
Genes are placed on KEGG's reference pathway by orthology. The organism may not use every step.
Class: Pathway map

This map is essentially the same as map00910 Nitrogen metabolism, but an emphasis here is how chemical compounds are transformed as a biogeochemical cycle and how different microorganisms are involved in specific transformation processes represented by KEGG module M numbers. They include: nitrogen fixation of converting atmospheric nitrogen to ammonia by diazotrophs, such as Rhizobium and Klebsiella, nitrification or oxidation of ammonia to nitrite and nitrate by denitrifying bacteria, such as Nitrosospira, denitrification or reduction of nitrate ultimately to molecular nitrogen by denitrifying bacteria, such as Pseudomonas, dissimilatory nitrate reduction from nitrate to ammonia by many bacteria including Enterobacteria, and annamox or anaerobic ammonium oxidation for conversion of nitrite and ammonium ion directly to molecular nitrogen by certain Planctomycetota. In the nitrogen cycle, eukaryotes are involved only in the energy-consuming assimilatory nitrate reduction. More details of organism groups responsible for each transformation step can be viewed from Taxonomy mapping.

## Dissimilatory nitrate reduction, nitrate => ammonia (module M00530, complete in this genome)
(1) Nitrate => Nitrite. Nitrite + Acceptor + H2O <=> Nitrate + Reduced acceptor (R00798, EC 1.7.99.-). Catalysed by nitrate reductase / nitrite oxidoreductase, alpha subunit: narG (BN44_11299), narG (BN44_20314); nitrate reductase / nitrite oxidoreductase, beta subunit: narH (BN44_11300), narH (BN44_20313); nitrate reductase gamma subunit: BN44_11302, BN44_20311. Alternatively: Nitrate + Hydroquinone <=> Nitrite + Quinone + H2O (R09497, EC 1.7.5.1). Catalysed by nitrate reductase / nitrite oxidoreductase, alpha subunit: narG; nitrate reductase / nitrite oxidoreductase, beta subunit: narH; nitrate reductase gamma subunit: BN44_11302, BN44_20311.
(2) Nitrite => Ammonia. Ammonia + 3 NAD+ + 2 H2O <=> Nitrite + 3 NADH + 3 H+ (R00787, EC 1.7.1.15). Catalysed by nitrite reductase (NADH) large subunit: nirB (BN44_10291); nitrite reductase (NADH) small subunit: nirD (BN44_10292).

## Modules complete in this genome
  Dissimilatory nitrate reduction, nitrate => ammonia (M00530)
